# Fructose and mannose metabolism - Salmonella enterica subsp. enterica serovar Typhi CT18
KEGG pathway sty00051
Organism: Salmonella enterica subsp. enterica serovar Typhi CT18 (Prokaryotes > Bacteria > Enterobacteria > Salmonella)
The steps and any description are KEGG's general ones. This genome's genes are matched to them by orthology.
Class: Metabolism > Carbohydrate metabolism

[GDP-Man biosynthesis, Fru-6P => GDP-Man (module M01000, complete in this genome)]
1) D-Fructose 6-phosphate <=> D-Mannose 6-phosphate. D-Mannose 6-phosphate <=> D-Fructose 6-phosphate (R00772, EC 5.3.1.8). Catalysed by mannose-6-phosphate isomerase: manA (STY1655).
2) D-Mannose 6-phosphate <=> D-Mannose 1-phosphate (R01818, EC 5.4.2.8). Catalysed by phosphomannomutase: rfbK (STY2292), manB (STY2316).
3) D-Mannose 1-phosphate => GDP-mannose. GTP + D-Mannose 1-phosphate <=> Diphosphate + GDP-mannose (R00885, EC 2.7.7.13). Catalysed by mannose-1-phosphate guanylyltransferase: cpsB2 (STY2293), manC (STY2317).

[GDP-L-Fuc biosynthesis, GDP-Man => GDP-L-Fuc (module M01016, complete in this genome)]
1) GDP-mannose => GDP-4-dehydro-6-deoxy-D-mannose. GDP-mannose <=> GDP-4-dehydro-6-deoxy-D-mannose + H2O (R00888, EC 4.2.1.47). Catalysed by GDPmannose 4,6-dehydratase: gmd (STY2321).
2) GDP-4-dehydro-6-deoxy-D-mannose => GDP-L-fucose. GDP-L-fucose + NADP+ <=> GDP-4-dehydro-6-deoxy-D-mannose + NADPH + H+ (R05692, EC 1.1.1.271). Catalysed by GDP-L-fucose synthase: fcl (STY2320).

[Further reactions]
  D-Fructose => D-Fructose 6-phosphate. ATP + D-Fructose <=> ADP + D-Fructose 6-phosphate (R00760, EC 2.7.1.4). Catalysed by fructokinase: yajF (STY0426).
  D-Fructose 6-phosphate => D-Fructose 1,6-bisphosphate. ATP + D-Fructose 6-phosphate <=> ADP + D-Fructose 1,6-bisphosphate (R00756, EC 2.7.1.11). Catalysed by 6-phosphofructokinase 1: pfkA (STY3809); 6-phosphofructokinase 2: pfkB (STY1785).
  D-Fructose 1,6-bisphosphate => D-Fructose 6-phosphate. D-Fructose 1,6-bisphosphate + H2O <=> D-Fructose 6-phosphate + Orthophosphate (R00762, EC 3.1.3.11). Catalysed by fructose-1,6-bisphosphatase II: glpX (STY3785); fructose-1,6-bisphosphatase I: fbp (STY4774).
  D-Fructose 1,6-bisphosphate <=> D-Glyceraldehyde 3-phosphate. D-Fructose 1,6-bisphosphate <=> Glycerone phosphate + D-Glyceraldehyde 3-phosphate (R01068, EC 4.1.2.13). Catalysed by fructose-bisphosphate aldolase, class II: fba (STY3226); fructose-bisphosphate aldolase, class I: fbaB (STY2370).
  D-Glyceraldehyde 3-phosphate <=> Glycerone phosphate (R01015, EC 5.3.1.1). Catalysed by triosephosphate isomerase (TIM): tpiA (STY3789).
  D-Fructose 1-phosphate <=> Glycerone phosphate + D-Glyceraldehyde (R02568, EC 4.1.2.13). Catalysed by fructose-bisphosphate aldolase, class II: fba; fructose-bisphosphate aldolase, class I: fbaB.
  D-Fructose 1-phosphate => D-Fructose 1,6-bisphosphate. ATP + D-Fructose 1-phosphate <=> ADP + D-Fructose 1,6-bisphosphate (R13203, EC 2.7.1.56). Catalysed by 1-phosphofructokinase: fruK (STY2441).
  D-Fructose => D-Fructose 1-phosphate. Protein N(pi)-phospho-L-histidine + D-Fructose <=> Protein histidine + D-Fructose 1-phosphate (R03232, EC 2.7.1.202). Catalysed by fructose PTS system EIIBC or EIIC component: fruA (STY2439), STY3437, STY3925.
  D-Mannose => D-Mannose 6-phosphate. Protein N(pi)-phospho-L-histidine + D-Mannose <=> Protein histidine + D-Mannose 6-phosphate (R02630, EC 2.7.1.191). Catalysed by mannose PTS system EIIAB component: manX (STY1959); mannose PTS system EIIC component: manY (STY1960); mannose PTS system EIID component: manZ (STY1961).
  2-(alpha-D-Mannosyl)-3-phosphoglycerate => 2-O-(alpha-D-Mannosyl)-D-glycerate. 2-(alpha-D-Mannosyl)-3-phosphoglycerate + H2O <=> 2-O-(alpha-D-Mannosyl)-D-glycerate + Orthophosphate (R05790, EC 3.1.3.70). Catalysed by mannosyl-3-phosphoglycerate phosphatase: STY2193.
  L-Rhamnose <=> L-Rhamnulose (R02437, EC 5.3.1.14). Catalysed by L-rhamnose isomerase: rhaA (STY3827).
  L-Rhamnulose => L-Rhamnulose 1-phosphate. ATP + L-Rhamnulose <=> ADP + L-Rhamnulose 1-phosphate (R03014, EC 2.7.1.5). Catalysed by rhamnulokinase: rhaB (STY3826).
  L-Rhamnonate => 2-Dehydro-3-deoxy-L-rhamnonate. L-Rhamnonate <=> 2-Dehydro-3-deoxy-L-rhamnonate + H2O (R03774, EC 4.2.1.90). Catalysed by L-rhamnonate dehydratase: STY2521.
  2-Dehydro-3-deoxy-L-rhamnonate => (S)-Lactaldehyde. 2-Dehydro-3-deoxy-L-rhamnonate <=> (S)-Lactaldehyde + Pyruvate (R02261, EC 4.1.2.53). Catalysed by 2-dehydro-3-deoxy-L-rhamnonate aldolase: STY2519.
  alpha-D-Glucose <=> D-Fructose (R00878, EC 5.3.1.5). Catalysed by xylose isomerase: xylA (STY4137).
  D-Sorbitol => Sorbitol 6-phosphate. Protein N(pi)-phospho-L-histidine + D-Sorbitol <=> Protein histidine + Sorbitol 6-phosphate (R05820, EC 2.7.1.198). Catalysed by glucitol/sorbitol PTS system EIIA component: srlB (STY2955); glucitol/sorbitol PTS system EIIB component: srlE (STY2954); glucitol/sorbitol PTS system EIIC component: srlA (STY2953).
  Sorbitol 6-phosphate <=> D-Fructose 6-phosphate. Sorbitol 6-phosphate + NAD+ <=> D-Fructose 6-phosphate + NADH + H+ (R07133, EC 1.1.1.140). Catalysed by sorbitol-6-phosphate 2-dehydrogenase: gutD (STY2956).
  L-Fucose <=> L-Fuculose (R03163, EC 5.3.1.25, 5.3.1.3). Catalysed by L-fucose/D-arabinose isomerase: fucI (STY3116).
  L-Fuculose => L-Fuculose 1-phosphate. ATP + L-Fuculose <=> ADP + L-Fuculose 1-phosphate (R03241, EC 2.7.1.51). Catalysed by L-fuculokinase: fucK (STY3117).
  L-Fuculose 1-phosphate => (S)-Lactaldehyde + Glycerone phosphate. L-Fuculose 1-phosphate <=> Glycerone phosphate + (S)-Lactaldehyde (R02262, EC 4.1.2.17). Catalysed by L-fuculose-phosphate aldolase: fucA (STY3113).
  D-Mannitol 1-phosphate <=> D-Fructose 6-phosphate. D-Mannitol 1-phosphate + NAD+ <=> D-Fructose 6-phosphate + NADH + H+ (R00758, EC 1.1.1.17). Catalysed by mannitol-1-phosphate 5-dehydrogenase: mtlD (STY4110).
  D-Mannitol 1-phosphate <=> Mannitol. D-Mannitol 1-phosphate + H2O <=> Mannitol + Orthophosphate (R02167, EC 3.1.3.22). Catalysed by mannitol-1-/sugar-/sorbitol-6-phosphatase: STY2564; mannitol-1-/sugar-/sorbitol-6-/2-deoxyglucose-6-phosphatase: STY1789.
  Mannitol => D-Mannitol 1-phosphate. Protein N(pi)-phospho-L-histidine + Mannitol <=> Protein histidine + D-Mannitol 1-phosphate (R02704, EC 2.7.1.197). Catalysed by mannitol PTS system EIICBA or EIICB component: mtlA (STY4111).

[Modules complete in this genome]
  GDP-L-Fuc biosynthesis, GDP-Man => GDP-L-Fuc (M01016)
  GDP-Man biosynthesis, Fru-6P => GDP-Man (M01000)
